SRR9219961.asm1 (Gibbons-Lab/2021_microbiome_course_data): Aromatic Compounds Degradation, B Ketoadipate pathway
Organism: an organism or community that the file does not name
5 reactions and 1 gene.
The model file names no subsystems; reactions are grouped by the subsystem or pathway that their identifiers have in BiGG, VMH, KEGG or MetaCyc, so a group may be only a fragment of its pathway.

1. Protocatechuate 3 4 dioxygenase (PCADYOX), EC 1.13.11.3
   3,4-Dihydroxybenzoate + O2 → Cis,cis-Butadiene-1,2,4-tricarboxylate + 2 H+  (cytosol)
   Rhea 10084, 10085; KEGG R01631; MetaNetX MNXR102399

2. 3 carboxy cis cis muconate cycloisomerase (MUCCY_kt), EC 5.5.1.2
   Cis,cis-Butadiene-1,2,4-tricarboxylate + H+ → 4-Carboxymuconolactone  (cytosol)
   Rhea 23656, 23657; KEGG R03307; MetaNetX MNXR101765

3. 4-CARBOXYMUCONOLACTONE-DECARBOXYLASE-RXN (4CMLCL_kt), EC 4.1.1.44
   4-Carboxymuconolactone + H+ → 5-Oxo-4,5-dihydrofuran-2-acetate + CO2  (cytosol)
   Genes: k141_217_6
   KEGG R03470; MetaNetX MNXR94999

4. 3-oxoadipate enol-lactone hydrolase (OXOAEL), EC 3.1.1.24
   5-Oxo-4,5-dihydrofuran-2-acetate + H2O → 3-Oxoadipate + H+  (cytosol)
   Rhea 10184, 10185; KEGG R02991; MetaNetX MNXR102247

5. 3-oxoadipate CoA-transferase (3OADPCOAT), EC 2.8.3.6
   3-Oxoadipate + Succinyl-CoA → 3-Oxoadipyl-CoA + Succinate  (cytosol)
   Rhea 12048, 12049; KEGG R02990; MetaNetX MNXR94940